SRR22360839_bin.5 (ParkinsonLab/Chicken_microbiome): reductive acetyl coenzyme A pathway I (homoacetogenic bacteria)
Organism: an organism or community that the file does not name
3 reactions and 2 genes.

1. Formate:tetrahydrofolate ligase (ADP-forming), EC 6.3.4.3
   ATP + Formate + Tetrahydrofolate => ADP + Phosphate + 10-Formyltetrahydrofolate  (cytosol)
   Genes: k141_97323_1218_1

2. 5,10-Methenyltetrahydrofolate 5-hydrolase(decyclizing), EC 3.5.4.9
   H2O + 5-10-Methenyltetrahydrofolate <=> H+ + 10-Formyltetrahydrofolate  (cytosol)
   Genes: k141_122859_3104_2340

3. 5,10-methylenetetrahydrofolate:NADP+ oxidoreductase, EC 1.5.1.5
   NADP + 5-10-Methylenetetrahydrofolate <=> NADPH + 5-10-Methenyltetrahydrofolate  (cytosol)
   Genes: k141_122859_3104_2340

Genes: k141_97323_1218_1, k141_122859_3104_2340